One subsystem of P1_C12 (Mvgnu/glyclact), a genome-scale metabolic model of an organism or community that the file does not name: 4 reactions.
The model file names no subsystems; reactions are grouped by the subsystem or pathway that their identifiers have in BiGG, VMH, KEGG or MetaCyc, so a group may be only a fragment of its pathway.

1. 3 Hydroxyacyl ACPCoA Transacylase
   (R)-3-Hydroxyoctanoyl-[acyl-carrier protein] + CoA <=> Acyl carrier protein + (R)-Hydroxyoctanoyl-CoA  (cytosol)

2. 3R  3 Hydroxyacyl CoANADP oxidoreductase, EC 1.1.1.36
   3-Oxooctanoyl-CoA + H+ + NADPH <=> (R)-Hydroxyoctanoyl-CoA + NADP+  (cytosol)

3. R 3 Hydroxyacid Acyl CoA Synthetase  C101
   3 Hydroxy 4Z decenic acid + ATP + CoA => 3 Hydroxy 4Z decenoyl CoA + AMP + Diphosphate  (cytosol)

4. 3 hydroxyacyl Coa dehydratase   R  3 hydroxy  4Z  decenyl CoA
   3 Hydroxy 4Z decenoyl CoA <=> 2 trans 4 cis decadienoyl CoA + H2O  (cytosol)

Subsystem: PHAs Metabolism